Pentose phosphate pathway in an organism or community that the file does not name
Subsystem of MEint2729 (celawson87/reverseEcology), a genome-scale metabolic model of an organism or community that the file does not name. It holds 6 reactions and 6 genes.
The model file names no subsystems; reactions are grouped by the subsystem or pathway that their identifiers have in BiGG, VMH, KEGG or MetaCyc, so a group may be only a fragment of its pathway.

- Glyceraldehyde3-phosphate + Sedoheptulose7-phosphate ⇌ ribose-5-phosphate + D-Xylulose5-phosphate in the cytosol. Sedoheptulose-7-phosphate:D-glyceraldehyde-3-phosphate (EC 2.2.1.1), encoded by MEint2729_CDS_3286.
- ATP + ribose-5-phosphate ⇌ AMP + PRPP in the cytosol. ATP:D-ribose-5-phosphate pyrophosphotransferase (EC 2.7.6.1), encoded by MEint2729_CDS_2958.
- ribose-5-phosphate ⇌ D-Ribulose5-phosphate in the cytosol. D-Ribose-5-phosphate ketol-isomerase (EC 5.3.1.6), encoded by MEint2729_CDS_1750.
- D-Ribulose5-phosphate ⇌ D-Xylulose5-phosphate in the cytosol. D-Ribulose-5-phosphate 3-epimerase (EC 5.1.3.1), encoded by MEint2729_CDS_3092.
- Glyceraldehyde3-phosphate + Sedoheptulose7-phosphate ⇌ D-fructose-6-phosphate + D-Erythrose4-phosphate in the cytosol. Sedoheptulose-7-phosphate:D-glyceraldehyde-3-phosphate (EC 2.2.1.2), encoded by MEint2729_CDS_3287.
- H2O + Gluconolactone → H+ + GLCN in the cytosol. D-Glucono-1,5-lactone lactonohydrolase (EC 3.1.1.17), encoded by MEint2729_CDS_2662.

Genes: MEint2729_CDS_3286, MEint2729_CDS_3287, MEint2729_CDS_3092, MEint2729_CDS_2662, MEint2729_CDS_2958, MEint2729_CDS_1750